Pyruvate metabolism in Bacteroides intestinalis
Subsystem of 329854.497 (emmamglass/ProbioticsAndWomensHealth), a genome-scale metabolic model of Bacteroides intestinalis. It holds 13 reactions and 18 genes.
The model file names no subsystems; reactions are grouped by the subsystem or pathway that their identifiers have in BiGG, VMH, KEGG or MetaCyc, so a group may be only a fragment of its pathway.
Gene identifiers with a prefix, such as bis:DXK01_013380, appear to be sequence matches in KEGG and can belong to other species.

1. (R)-S-Lactoylglutathione methylglyoxal-lyase (isomerizing) (rxn38132_c), EC 4.4.1.5
   (R)-S-Lactoylglutathione ⇌ GSH + 2-Oxopropanal  (cytosol)
   Genes: haxi:HAALTHF_01000n or bis:DXK01_013380 or bun:Bun01g_19980 or cpor:BED41_12395

2. Glyoxalase Ii (rxn33079_c), EC 3.1.2.6
   H2O + (R)-S-Lactoylglutathione ⇌ GSH + H+ + D-Lactate  (cytosol)
   Genes: bis:DXK01_018165 or fro:AALO17_11180 or vcp:H9L18_06890

3. D-Lactate Dehydrogenase (rxn34235_c), EC 1.1.1.28
   NAD + D-Lactate ⇌ NADH + Pyruvate + H+  (cytosol)
   Genes: bis:DXK01_013400

4. NTP:pyruvate O2-phosphotransferase (rxn01667_c), EC 2.7.1.40
   NTP + Pyruvate ⇌ NDP + Phosphoenolpyruvate + H+  (cytosol)
   Genes: bis:DXK01_006400

5. Pyruvate Formate Lyase (rxn34258_c), EC 2.3.1.54
   CoA + Pyruvate ⇌ Acetyl-CoA + Formate  (cytosol)
   Genes: bis:DXK01_013015

6. Acetyl Adenylate:Coa Acetyltransferase (rxn33484_c), EC 6.2.1.1
   CoA + Acetyl adenylate ⇌ AMP + Acetyl-CoA + H+  (cytosol)
   Genes: rch:RUM_09930 or bis:DXK01_002185

7. Acetyl-CoA hydrolase (rxn30335_c), EC 3.1.2.1
   H2O + Acetyl-CoA → CoA + Acetate + H+  (cytosol)
   Genes: aex:Astex_0115

8. ATP:acetate adenylyltransferase (rxn32413_c), EC 6.2.1.1
   ATP + Acetate → Acetyl adenylate + PPi  (cytosol)
   Genes: rch:RUM_09930 or bis:DXK01_002185

9. Malate Dehydrogenase (Oxaloacetate Decarboxylating) (Nadp+) (rxn27983_c), EC 1.1.1.40
   L-Malate + NADP ⇌ NADPH + CO2 + Pyruvate  (cytosol)
   Genes: bis:DXK01_021710

10. Ppdk (rxn20655_c), EC 2.7.9.1
   ATP + Phosphate + Pyruvate → PPi + AMP + Phosphoenolpyruvate + 2 H+  (cytosol)
   Genes: bis:DXK01_017705

11. ATP:pyruvate, water phosphotransferase (rxn33266_c), EC 2.7.9.2
   H2O + ATP + Pyruvate → Phosphate + AMP + Phosphoenolpyruvate + 3 H+  (cytosol)
   Genes: tmt:Tmath_0195

12. 'malic' enzyme (rxn37872_c), EC 1.1.1.38, 1.1.1.39
   NAD + L-Malate ⇌ NADH + CO2 + Pyruvate  (cytosol)
   Genes: cyi:CBM981_0512

13. Oxaloacetate Carboxy-Lyase (Pyruvate-Forming) (rxn00162_c), EC 1.1.1.38, 1.1.1.40, 4.1.1.112
   Oxaloacetate + H+ → CO2 + Pyruvate  (cytosol)
   Genes: bis:DXK01_021115